One subsystem of 1019.50 (emmamglass/PATHGENN), a genome-scale metabolic model of Capnocytophaga sputigena: 11 reactions and 8 genes.
The model file names no subsystems; reactions are grouped by the subsystem or pathway that their identifiers have in BiGG, VMH, KEGG or MetaCyc, so a group may be only a fragment of its pathway.
Identifiers like ssil:SOLI23_14250 are KEGG genes, often of other species, which seem to stand in for this genome's matching genes.

1. Methylmalonyl-Coa Epimerase, EC 5.1.99.1
   L-methylmalonyl-CoA ⇌ D-methylmalonyl-CoA  (cytosol)
   Genes: ssil:SOLI23_14250

2. (R)-Methylmalonyl-Coa Coa-Carbonylmutase, EC 5.4.99.2
   L-methylmalonyl-CoA ⇌ Succinyl-CoA  (cytosol)
   Genes: cspu:CGC55_03715

3. Beta-Methylcrotonyl-Coa Carboxylase, EC 6.4.1.4
   Dimethylacryloyl-CoA + ATP + H2CO3 → 3-Methylglutaconyl-CoA + ADP + Phosphate + H+  (cytosol)
   Genes: cspu:CGC55_04985

4. Methylglutaconyl-Coa Hydratase, EC 4.2.1.18
   HMG-CoA ⇌ H2O + 3-Methylglutaconyl-CoA  (cytosol)
   Genes: capn:CBG49_09110

5. Valine Transaminase, EC 2.6.1.42, 2.6.1.6
   L-Valine + 2-Oxoglutarate ⇌ L-Glutamate + 3-Methyl-2-oxobutanoate  (cytosol)
   Genes: cspu:CGC55_11245 or cspu:CGC55_04745

6. Isoleucine Transaminase, EC 2.6.1.42
   L-Isoleucine + 2-Oxoglutarate ⇌ L-Glutamate + 3MOP  (cytosol)
   Genes: cspu:CGC55_11245 or cspu:CGC55_04745

7. BRANCHED-CHAINAMINOTRANSFERLEU-RXN, EC 2.6.1.42, 2.6.1.6, 2.6.1.67
   L-Leucine + 2-Oxoglutarate ⇌ L-Glutamate + 4MOP  (cytosol)
   Genes: cspu:CGC55_11245 or cspu:CGC55_04745

8. 3-methyl-2-oxobutanoate dehydrogenase, 4-Methyl-2-oxopentanoate transforming, EC 1.2.4.4
   TPP + H+ + 4MOP ⇌ CO2 + 3-Methyl-1-hydroxybutyl-TPP  (cytosol)
   Genes: sta:STHERM_c19760 or apib:G8C43_03220

9. 3-methyl-2-oxobutanoate dehydrogenase, 3-Methyl-2-oxopentanoate transforming, EC 1.2.4.4
   3MOP + TPP + H+ ⇌ 2-Methyl-1-hydroxybutyl-TPP + CO2  (cytosol)
   Genes: sta:STHERM_c19760 or apib:G8C43_03220

10. 3-methyl-2-oxobutanoate dehydrogenase, EC 1.2.4.4
   TPP + H+ + 3-Methyl-2-oxobutanoate ⇌ CO2 + 2-Methyl-1-hydroxypropyl-TPP  (cytosol)
   Genes: sta:STHERM_c19760 or apib:G8C43_03220

11. 3-methyl-2-oxobutanoate dehydrogenase, 2-Methyl-1-hydroxypropyl-ThPP transforming, EC 1.2.4.4
   2-Methyl-1-hydroxypropyl-TPP + Lipoamide ⇌ TPP + S-(2-Methylpropionyl)-dihydrolipoamide  (cytosol)
   Genes: sta:STHERM_c19760 or apib:G8C43_03220

Genes: sta:STHERM_c19760, apib:G8C43_03220, ssil:SOLI23_14250, cspu:CGC55_03715, cspu:CGC55_04985, capn:CBG49_09110, cspu:CGC55_11245, cspu:CGC55_04745

Subsystem: Valine, leucine and isoleucine degradation